SRR9222073.asm1 (Gibbons-Lab/2021_microbiome_course_data): Nucleotides and nucleic acids
Organism: an organism or community that the file does not name
13 reactions and 8 genes.
The model file names no subsystems; reactions are grouped by the subsystem or pathway that their identifiers have in BiGG, VMH, KEGG or MetaCyc, so a group may be only a fragment of its pathway.

1. 3  nucleotidase  3  UMP, EC 3.1.3.6
   3 UMP + H2O ⇌ Phosphate + Uridine  (cytosol)
   Genes: k79_12_79

2. 3  nucleotidase  3  cMP, EC 3.1.3.6
   3 CMP + H2O ⇌ Cytidine + Phosphate  (cytosol)
   Genes: k79_12_79

3. 3  nucleotidase  guanosine 3  phosphate, EC 3.1.3.6
   Guanosine 3 phosphate + H2O ⇌ Guanosine + Phosphate  (cytosol)
   Genes: k79_12_79

4. Deoxycytidine kinase, EC 2.7.1.145, 2.7.1.213, 2.7.1.74
   ATP + Deoxycytidine → ADP + DCMP + H+  (cytosol)
   Genes: k79_24_5 or k79_51_15

5. Deoxyinosine kinase
   ATP + Deoxyinosine → ADP + DIMP C10H12N4O7P + H+  (cytosol)
   Genes: k79_124_161 or k79_24_6

6. NAD kinase  GTP, EC 2.7.1.23
   GTP + Nicotinamide adenine dinucleotide → GDP + H+ + Nicotinamide adenine dinucleotide phosphate  (cytosol)
   Genes: k79_129_69

7. NAD kinase  dATP, EC 2.7.1.23
   DATP + Nicotinamide adenine dinucleotide → DADP + H+ + Nicotinamide adenine dinucleotide phosphate  (cytosol)
   Genes: k79_129_69

8. NAD kinase  dGTP, EC 2.7.1.23
   DGTP + Nicotinamide adenine dinucleotide → DGDP + H+ + Nicotinamide adenine dinucleotide phosphate  (cytosol)
   Genes: k79_129_69

9. NAD kinase  dCTP, EC 2.7.1.23
   DCTP + Nicotinamide adenine dinucleotide → DCDP + H+ + Nicotinamide adenine dinucleotide phosphate  (cytosol)
   Genes: k79_129_69

10. NAD kinase  dTTP, EC 2.7.1.23
   DTTP + Nicotinamide adenine dinucleotide → DTDP + H+ + Nicotinamide adenine dinucleotide phosphate  (cytosol)
   Genes: k79_129_69

11. Phosphoribosylformylglycinamidine synthase, EC 6.3.5.3
   ATP + N2-Formyl-N1-(5-phospho-D-ribosyl)glycinamide + L-Glutamine + H2O → ADP + 2-(Formamido)-N1-(5-phospho-D-ribosyl)acetamidine + L-Glutamate + 2 H+ + Phosphate  (cytosol)
   Genes: k79_85_9

12. Phosphoribosylaminoimidazole synthetase, EC 6.3.3.1
   ATP + 2-(Formamido)-N1-(5-phospho-D-ribosyl)acetamidine → ADP + 5-amino-1-(5-phospho-D-ribosyl)imidazole + H+ + Phosphate  (cytosol)
   Genes: k79_85_6

13. Uricase, EC 1.7.3.3
   2 H2O + O2 + Urate → Allantoin + CO2 + Hydrogen peroxide  (cytosol)

Genes: k79_12_79, k79_24_5, k79_51_15, k79_124_161, k79_24_6, k79_129_69, k79_85_6, k79_85_9